One subsystem of SRR9274971.asm1 (Gibbons-Lab/2021_microbiome_course_data), a genome-scale metabolic model of an organism or community that the file does not name: 27 reactions and 35 genes.
The model file names no subsystems; reactions are grouped by the subsystem or pathway that their identifiers have in BiGG, VMH, KEGG or MetaCyc, so a group may be only a fragment of its pathway.

- Dopamine + H2O + O2 -> 3,4-Dihydroxyphenylacetaldehyde + Hydrogen peroxide + Ammonium in the periplasm. 4-(2-Aminoethyl)-1,2-benzenediol:oxygen oxidoreductase(deaminating)(flavin-containing) (EC 1.4.3.21, 1.4.3.4, 1.4.9.2, 1.4.99.4), no gene assigned.
- Allantoin + H2O -> Allantoate + H+ in the cytosol. Allantoinase (EC 3.5.2.5), encoded by k141_589_13 or k141_58_25 or k141_972_1.
- Allantoate + H2O + 2 H+ -> CO2 + Ammonium + S-ureidoglycine in the cytosol. Allantoate amidinohydrolase, encoded by k141_1038_1.
- H2O + S-ureidoglycine -> Ammonium + (-)-Ureidoglycolate in the cytosol. Ureidoglycine aminohydrolase, encoded by k141_1038_2.
- H2O + 2 H+ + (-)-Ureidoglycolate -> CO2 + Glyoxylate + 2 Ammonium in the cytosol. Ureidoglycolate hydrolase (EC 3.5.1.116, 3.5.3.19), encoded by k141_58_19.
- Anthranilate + NADH + O2 + 2 H+ -> Catechol + CO2 + NAD+ + Ammonia in the cytosol. ANDO1, encoded by k141_721_3.
- Anthranilate + NADPH + O2 + 2 H+ -> Catechol + CO2 + NADP+ + Ammonia in the cytosol. ANDO2, encoded by k141_721_3.
- ATP + CO2 + Ammonium <-> ADP + Carbamoyl phosphate + 2 H+ in the cytosol. Carbamate kinase (EC 2.7.2.2), encoded by k141_414_12 or k141_663_1.
- CO2 + H2O <-> Carbonic acid in the cytosol. Carboxylic acid dissociation, encoded by k141_304_33 or k141_43_12.
- H+ + NADH + 2 Nitric oxide -> H2O + Nitrous oxide + NAD+ in the cytosol. NADH:flavorubredoxin oxidoreductase (EC 1.7.1.14), encoded by k141_657_3 and k141_657_4.
- Nitrate [periplasm] + Ubiquinol-8 [cytosol] -> H2O [periplasm] + Nitrite [periplasm] + Ubiquinone-8 [cytosol]. Nitrate reductase (Ubiquinol-8), encoded by (k141_287_2 and k141_506_3 and k141_866_1) or (k141_287_2 and k141_506_3 and k141_866_1 and k141_866_2 and k141_866_3).
- 2 H+ [periplasm] + Nitrite [periplasm] + 3 Ubiquinol-8 [cytosol] -> 2 H2O [periplasm] + Ammonium [periplasm] + 3 Ubiquinone-8 [cytosol]. Nitrite Reductase (Ubiquinole-8, periplasm), encoded by (k141_109_6 and k141_109_8 and k141_508_1) or (k141_109_6 and k141_109_7 and k141_109_8 and k141_508_1).
- 2 H+ [periplasm] + 3 Menaquinol 8 [cytosol] + Nitrite [periplasm] -> 2 H2O [periplasm] + 3 Menaquinone 8 [cytosol] + Ammonium [periplasm]. Nitrite Reductase (Menaquinole-8, periplasm), encoded by (k141_109_6 and k141_109_8 and k141_508_1) or (k141_109_6 and k141_109_7 and k141_109_8 and k141_508_1).
- Menaquinol 8 [cytosol] + Nitrate [periplasm] -> H2O [periplasm] + Menaquinone 8 [cytosol] + Nitrite [periplasm]. Nitrate reductase (Menaquinol-8) (periplasm) (EC 1.7.99.4), encoded by (k141_287_2 and k141_506_3 and k141_866_1) or (k141_287_1 and k141_287_2 and k141_506_3 and k141_866_1).
- NADH + 2 Nitric oxide + 2 O2 -> H+ + NAD+ + 2 Nitrate in the cytosol. Nitric oxide dioxygenase (EC 1.14.12.17), encoded by k141_1050_2.
- 2 Reduced ferredoxin + 2 H+ + Nitrate -> 2 Oxidized ferredoxin + H2O + Nitrite in the cytosol. Ferredoxin-nitrate reductase (EC 1.7.7.2), encoded by k141_823_5.
- 5 H+ + 3 NADPH + Nitrite -> 2 H2O + 3 NADP+ + Ammonium in the cytosol. Nitrite Reductase (NADPH) (EC 1.7.1.4), encoded by k141_814_10.
- 4 H+ + 3 NADH + Nitrite -> H2O + 3 NAD+ + Ammonium hydroxide in the cytosol. Nitrite reductase (NADH), encoded by k141_814_10.
- 4 H+ + 3 NADPH + Nitrite -> H2O + 3 NADP+ + Ammonium hydroxide in the cytosol. Nitrite reductase (NADPH) (EC 1.7.1.4), encoded by k141_814_10.
- H+ + NADH + Nitrate -> H2O + NAD+ + Nitrite in the cytosol. Nitrate reductase (NADH) (EC 1.7.1.1, 1.7.1.2), encoded by k141_744_1 or k141_933_6.
- 2 Ferrocytochrome C [cytosol] + 4 H+ [cytosol] + Nitrate [cytosol] -> 2 Ferricytochrome c [cytosol] + H2O [cytosol] + 2 H+ [periplasm] + Nitrite [cytosol]. Nitrate reductase (Cytochrome c) periplasmic, encoded by (k141_212_2 and k141_819_4) or (k141_156_3 and k141_212_2 and k141_819_4).
- NADPH + 2 Nitric oxide + 2 O2 -> H+ + NADP+ + 2 Nitrate in the cytosol. Nitric oxide dioxygenase (EC 1.14.12.17), encoded by k141_1050_2.
- H2O + O2 + Tyramine -> 4-Hydroxyphenylacetaldehyde + Hydrogen peroxide + Ammonium in the periplasm. Tyramine:oxygen oxidoreductase(deaminating)(flavin-containing) (periplasm) (EC 1.4.3.21, 1.4.3.22, 1.4.3.4, 1.4.9.2, 1.4.99.4), no gene assigned.
- ATP + Bicarbonate + Urea <-> ADP + Allophanate + H+ + Phosphate in the cytosol. Urea carboxylase (EC 6.3.4.6), encoded by k141_421_4.
- Allophanate + H2O + 3 H+ -> 2 CO2 + 2 Ammonium in the cytosol. Allophanate hydrolase (EC 3.5.1.54), encoded by k141_421_3 or k141_421_4 or (k141_421_3 and k141_421_4).
- L-Glutamate + H2O + NAD+ <-> 2-Oxoglutarate + 2 H+ + NADH + Ammonia in the cytosol. Glutamate dehydrogenase (NAD) (EC 1.4.1.2, 1.4.1.3, 1.4.1.4), encoded by k141_304_29.
- 2-Oxoglutarate + 2 Reduced ferredoxin + L-Glutamine + 2 H+ -> 2 Oxidized ferredoxin + 2 L-Glutamate in the cytosol. L-glutamate ferredoxin oxidoreductase (EC 1.4.7.1), encoded by k141_917_8.

Genes: k141_1038_1, k141_589_13, k141_58_25, k141_972_1, k141_421_3, k141_421_4, k141_721_3, k141_414_12, k141_663_1, k141_304_29, k141_917_8, k141_304_33, k141_43_12, k141_823_5, k141_657_3, k141_657_4, k141_744_1, k141_933_6, k141_287_2, k141_506_3, k141_866_1, k141_866_2, k141_866_3, k141_287_1, k141_212_2, k141_819_4, k141_156_3, k141_1050_2, k141_814_10, k141_109_6, k141_109_8, k141_508_1, k141_109_7, k141_1038_2, k141_58_19

Subsystem: Nitrogen metabolism